Exchange reaction in an organism or community that the file does not name
Subsystem of workspaceFinalTests12thSep (franciscozorrilla/Chalmers-iGEM2018), a genome-scale metabolic model of an organism or community that the file does not name. It holds 11 reactions.

Boundary reactions, system, enters the system: D-Glucose; Acetate; Ammonium; H2O; Phosphate; Hydrogen sulfide.

Boundary reactions, system, leaves the system: CO2; Biomassere; Butyrate; H2.

Boundary reactions, system, closed by default: L-Lactate.